agita_genomic (mishakula-group/Dechloromonas_agitata_GSM): UDP-N-acetyl-D-galactosamine biosynthesis II
Organism: an organism or community that the file does not name
39 reactions and 10 genes.

- D-Glucose-c0 + ATP-c0 → H+-c0 + ADP-c0 + D-glucose-6-phosphate-c0 in the cytosol. ATP:D-glucose 6-phosphotransferase (EC 2.7.1.1, 2.7.1.2), encoded by NZ_KI912532_1_1518176_1517277. KEGG R00299; MetaNetX MNXR100612.
- D-glucose-6-phosphate-c0 ⇌ D-fructose-6-phosphate in the cytosol. D-glucose-6-phosphate aldose-ketose-isomerase (EC 5.3.1.9), encoded by NZ_KI912532_1_1506005_1504437. KEGG R00771; MetaNetX MNXR106678.
- beta-D-Glucose 6-phosphate-c0 ⇌ D-fructose-6-phosphate in the cytosol. beta-D-Glucose 6-phosphate ketol-isomerase (EC 5.3.1.9), encoded by NZ_KI912532_1_1506005_1504437.
- D-glucose-6-phosphate-c0 ⇌ beta-D-Glucose 6-phosphate-c0 in the cytosol. alpha-D-Glucose 6-phosphate ketol-isomerase (EC 5.3.1.9), encoded by NZ_KI912532_1_1506005_1504437.
- D-Glucose-c0 + ITP-c0 → H+-c0 + D-glucose-6-phosphate-c0 + IDP-c0 in the cytosol. ITP:D-glucose 6-phosphotransferase (EC 2.7.1.1, 2.7.1.2), encoded by NZ_KI912532_1_1518176_1517277. KEGG R00725; MetaNetX MNXR105324.
- ATP-c0 + D-Fructose-c0 → H+-c0 + ADP-c0 + D-fructose-6-phosphate in the cytosol. ATP:D-fructose 6-phosphotransferase (EC 2.7.1.4), encoded by NZ_KI912532_1_1518176_1517277 or NZ_KI912532_1_839601_840488. KEGG R00760; MetaNetX MNXR106668.
- ITP-c0 + D-Fructose-c0 → H+-c0 + IDP-c0 + D-fructose-6-phosphate in the cytosol. ITP:D-fructose 6-phosphotransferase (EC 2.7.1.1, 2.7.1.2), encoded by NZ_KI912532_1_1518176_1517277. KEGG R00876; MetaNetX MNXR106729.
- D-Glucose-c0 + dATP-c0 → H+-c0 + D-glucose-6-phosphate-c0 + dADP-c0 in the cytosol. dATP:D-glucose 6-phosphotransferase (EC 2.7.1.1, 2.7.1.2), encoded by NZ_KI912532_1_1518176_1517277. KEGG R01139; MetaNetX MNXR105325.
- D-Fructose-c0 + dATP-c0 → H+-c0 + D-fructose-6-phosphate + dADP-c0 in the cytosol. dATP:D-fructose 6-phosphotransferase (EC 2.7.1.1, 2.7.1.2), encoded by NZ_KI912532_1_1518176_1517277. KEGG R01140; MetaNetX MNXR106836.
- ATP-c0 + D-Mannose-c0 → H+-c0 + ADP-c0 + D-mannose-6-phosphate-c0 in the cytosol. ATP:D-mannose 6-phosphotransferase (EC 2.7.1.7), encoded by NZ_KI912532_1_1518176_1517277 or NZ_KI912532_1_839601_840488. KEGG R01326; MetaNetX MNXR95795.
- ITP-c0 + D-Mannose-c0 → H+-c0 + IDP-c0 + D-mannose-6-phosphate-c0 in the cytosol. ITP:D-mannose 6-phosphotransferase (EC 2.7.1.1, 2.7.1.2), encoded by NZ_KI912532_1_1518176_1517277. KEGG R01327; MetaNetX MNXR105328.
- dATP-c0 + D-Mannose-c0 → H+-c0 + D-mannose-6-phosphate-c0 + dADP-c0 in the cytosol. dATP:D-mannose 6-phosphotransferase (EC 2.7.1.1, 2.7.1.2), encoded by NZ_KI912532_1_1518176_1517277. KEGG R01330; MetaNetX MNXR105329.
- ATP-c0 + beta-D-Glucose → H+-c0 + ADP-c0 + beta-D-Glucose 6-phosphate-c0 in the cytosol. ATP:beta-D-glucose 6-phosphotransferase (EC 2.7.1.1, 2.7.1.2), encoded by NZ_KI912532_1_1518176_1517277. KEGG R01600; MetaNetX MNXR107081.
- ATP-c0 + GLUM-c0 → H+-c0 + ADP-c0 + D-Glucosamine phosphate-c0 in the cytosol. ATP:D-glucosamine 6-phosphotransferase (EC 2.7.1.1, 2.7.1.2), encoded by NZ_KI912532_1_1518176_1517277. KEGG R01961; MetaNetX MNXR100613.
- Acetyl-CoA-c0 + D-Glucosamine phosphate-c0 → H+-c0 + CoA-c0 + N-Acetyl-D-glucosamine 6-phosphate-c0 in the cytosol. acetyl-CoA:D-glucosamine-6-phosphate N-acetyltransferase (EC 2.3.1.4), encoded by NZ_KI912532_1_1570088_1568517 or NZ_KI912532_1_1957739_1959232 or NZ_KI912532_1_2322410_2323882 or NZ_KI912532_1_779562_778081. KEGG R02058; MetaNetX MNXR95248.
- N-Acetyl-D-glucosamine 6-phosphate-c0 ⇌ N-Acetyl-D-glucosamine1-phosphate-c0 in the cytosol. N-Acetyl-D-glucosamine 1-phosphate 1,6-phosphomutase (EC 5.4.2.3, 2.7.5.2), encoded by NZ_KI912532_1_25316_23973.
- UTP-c0 + N-Acetyl-D-glucosamine1-phosphate-c0 ⇌ PPi-c0 + UDP-N-acetylglucosamine-c0 in the cytosol. UTP:N-acetyl-alpha-D-glucosamine-1-phosphate uridylyltransferase (EC 2.7.7.23), encoded by NZ_KI912532_1_626205_624850.
- UDP-N-acetylglucosamine-c0 ⇌ UDP-N-acetyl-D-galactosamine-c0 in the cytosol. UDP-N-acetyl-D-glucosamine 4-epimerase (EC 5.1.3.7), encoded by NZ_KI912532_1_1341163_1342161. KEGG R00418; MetaNetX MNXR105027.
- ITP-c0 + GLUM-c0 → H+-c0 + IDP-c0 + D-Glucosamine phosphate-c0 in the cytosol. ITP:D-glucosamine 6-phosphotransferase (EC 2.7.1.1, 2.7.1.2), encoded by NZ_KI912532_1_1518176_1517277. KEGG R01964; MetaNetX MNXR105330.
- dATP-c0 + GLUM-c0 → H+-c0 + D-Glucosamine phosphate-c0 + dADP-c0 in the cytosol. dATP:D-glucosamine 6-phosphotransferase (EC 2.7.1.1, 2.7.1.2), encoded by NZ_KI912532_1_1518176_1517277. KEGG R01965; MetaNetX MNXR105331.
- ITP-c0 + alpha-D-Glucose-c0 → H+-c0 + IDP-c0 + alpha-D-Glucose 6-phosphate-c0 in the cytosol. ITP:D-glucose 6-phosphotransferase (EC 2.7.1.1, 2.7.1.2), encoded by NZ_KI912532_1_1518176_1517277.
- alpha-D-Glucose 6-phosphate-c0 ⇌ beta-D-Fructose 6-phosphate-c0 in the cytosol. alpha-D-Glucose 6-phosphate ketol-isomerase (EC 5.3.1.9), encoded by NZ_KI912532_1_1506005_1504437.
- ITP-c0 + beta-D-Glucose → H+-c0 + IDP-c0 + beta-D-Glucose 6-phosphate-c0 in the cytosol. ITP:D-glucose 6-phosphotransferase (EC 2.7.1.1, 2.7.1.2), encoded by NZ_KI912532_1_1518176_1517277.
- ATP-c0 + D-Fructose-c0 → H+-c0 + ADP-c0 + beta-D-Fructose 6-phosphate-c0 in the cytosol. ATP:D-fructose 6-phosphotransferase (EC 2.7.1.4), encoded by NZ_KI912532_1_1518176_1517277 or NZ_KI912532_1_839601_840488.
- ITP-c0 + D-Fructose-c0 → H+-c0 + IDP-c0 + beta-D-Fructose 6-phosphate-c0 in the cytosol. ITP:D-fructose 6-phosphotransferase (EC 2.7.1.1, 2.7.1.2), encoded by NZ_KI912532_1_1518176_1517277.
- dATP-c0 + alpha-D-Glucose-c0 → H+-c0 + dADP-c0 + alpha-D-Glucose 6-phosphate-c0 in the cytosol. dATP:D-glucose 6-phosphotransferase (EC 2.7.1.1, 2.7.1.2), encoded by NZ_KI912532_1_1518176_1517277.
- dATP-c0 + beta-D-Glucose → H+-c0 + dADP-c0 + beta-D-Glucose 6-phosphate-c0 in the cytosol. dATP:D-glucose 6-phosphotransferase (EC 2.7.1.1, 2.7.1.2), encoded by NZ_KI912532_1_1518176_1517277.
- D-Fructose-c0 + dATP-c0 → H+-c0 + dADP-c0 + beta-D-Fructose 6-phosphate-c0 in the cytosol. dATP:D-fructose 6-phosphotransferase (EC 2.7.1.1, 2.7.1.2), encoded by NZ_KI912532_1_1518176_1517277.
- ATP-c0 + ALPHA-D-MANNOSE → H+-c0 + ADP-c0 + D-mannose-6-phosphate-c0 in the cytosol. ATP:D-mannose 6-phosphotransferase (EC 2.7.1.1, 2.7.1.2), encoded by NZ_KI912532_1_1518176_1517277.
- ATP-c0 + beta-D-Mannose → H+-c0 + ADP-c0 + D-mannose-6-phosphate-c0 in the cytosol. ATP:D-mannose 6-phosphotransferase (EC 2.7.1.1, 2.7.1.2), encoded by NZ_KI912532_1_1518176_1517277.
- ITP-c0 + ALPHA-D-MANNOSE → H+-c0 + IDP-c0 + D-mannose-6-phosphate-c0 in the cytosol. ITP:D-mannose 6-phosphotransferase (EC 2.7.1.1, 2.7.1.2), encoded by NZ_KI912532_1_1518176_1517277.
- ITP-c0 + beta-D-Mannose → H+-c0 + IDP-c0 + D-mannose-6-phosphate-c0 in the cytosol. ITP:D-mannose 6-phosphotransferase (EC 2.7.1.1, 2.7.1.2), encoded by NZ_KI912532_1_1518176_1517277.
- dATP-c0 + ALPHA-D-MANNOSE → H+-c0 + D-mannose-6-phosphate-c0 + dADP-c0 in the cytosol. dATP:D-mannose 6-phosphotransferase (EC 2.7.1.1, 2.7.1.2), encoded by NZ_KI912532_1_1518176_1517277.
- dATP-c0 + beta-D-Mannose → H+-c0 + D-mannose-6-phosphate-c0 + dADP-c0 in the cytosol. dATP:D-mannose 6-phosphotransferase (EC 2.7.1.1, 2.7.1.2), encoded by NZ_KI912532_1_1518176_1517277.
- ATP-c0 + alpha-D-Glucose-c0 → H+-c0 + ADP-c0 + alpha-D-Glucose 6-phosphate-c0 in the cytosol. ATP:alpha-D-glucose 6-phosphotransferase (EC 2.7.1.1, 2.7.1.2), encoded by NZ_KI912532_1_1518176_1517277.
- ATP-c0 + beta-D-Glucosamine → H+-c0 + ADP-c0 + D-Glucosamine phosphate-c0 in the cytosol. ATP:D-glucosamine 6-phosphotransferase (EC 2.7.1.1, 2.7.1.2), encoded by NZ_KI912532_1_1518176_1517277.
- ITP-c0 + beta-D-Glucosamine → H+-c0 + IDP-c0 + D-Glucosamine phosphate-c0 in the cytosol. ITP:D-glucosamine 6-phosphotransferase (EC 2.7.1.1, 2.7.1.2), encoded by NZ_KI912532_1_1518176_1517277.
- dATP-c0 + beta-D-Glucosamine → H+-c0 + D-Glucosamine phosphate-c0 + dADP-c0 in the cytosol. dATP:D-glucosamine 6-phosphotransferase (EC 2.7.1.1, 2.7.1.2), encoded by NZ_KI912532_1_1518176_1517277.
- ATP-c0 + beta-D-Fructose-c0 → H+-c0 + ADP-c0 + beta-D-Fructose 6-phosphate-c0 in the cytosol. ATP:D-fructose 6-phosphotransferase (EC 2.7.1.4), encoded by NZ_KI912532_1_1518176_1517277 or NZ_KI912532_1_839601_840488.